One subsystem of Model Exported from COBRA Toolbox (emilpaulitz/PCM), a genome-scale metabolic model of an organism or community that the file does not name: 16 reactions and 3 genes.

reaction | equation | compartment | EC | gene rule | PMID
monogalactosyldiacylglycerol synthase | UDP-alpha-D-galactose [chloroplast] + [GL0201] DG(16:0/18:2(9Z,12Z)), eukaryotic [chloroplastMembrane] -> Uridine diphosphate [chloroplast] + H+, proton [chloroplast] + [GL0501] MGDG(16:0/18:2(9Z,12Z)), eukaryotic [chloroplastMembrane] | several | 2.4.1.46 | - | -
omega-6 fatty acid desaturase, chloroplastic | O2, oxygen [chloroplast] + 2 H+, proton [chloroplast] + 2 Reduced ferredoxin [chloroplast] + [GL0501] MGDG(18:1(9Z)/18:2(9Z,12Z)) [chloroplastMembrane] -> 2 H2O, water [chloroplast] + 2 Oxidized ferredoxin [chloroplast] + [GL0501] MGDG(18:2(9Z,12Z)/18:2(9Z,12Z)) [chloroplastMembrane] | several | 1.14.19.23 | ATKyr_1_4G38270 | -
sn-2 acyl-lipid omega-3 desaturase, chloroplastic | O2, oxygen [chloroplast] + 2 H+, proton [chloroplast] + 2 Reduced ferredoxin [chloroplast] + [GL0501] MGDG(18:2(9Z,12Z)/18:2(9Z,12Z)) [chloroplastMembrane] -> 2 H2O, water [chloroplast] + 2 Oxidized ferredoxin [chloroplast] + [GL0501] MGDG(18:2(9Z,12Z)_18:3(9Z,12Z,15Z)) [chloroplastMembrane] | several | 1.14.19.35 | ATKyr_1_3G20070 | -
sn-2 acyl-lipid omega-3 desaturase, chloroplastic | O2, oxygen [chloroplast] + 2 H+, proton [chloroplast] + 2 Reduced ferredoxin [chloroplast] + [GL0501] MGDG(18:2(9Z,12Z)_18:3(9Z,12Z,15Z)) [chloroplastMembrane] -> 2 H2O, water [chloroplast] + 2 Oxidized ferredoxin [chloroplast] + [GL0501] MGDG(18:3(9Z,12Z,15Z)/18:3(9Z,12Z,15Z)) [chloroplastMembrane] | several | 1.14.19.35 | ATKyr_1_3G20070 | -
sn-2 acyl-lipid omega-3 desaturase, chloroplastic | O2, oxygen [chloroplast] + 2 H+, proton [chloroplast] + 2 Reduced ferredoxin [chloroplast] + [GL0501] MGDG(18:2(9Z,12Z)_18:3(9Z,12Z,15Z)) [chloroplastMembrane] -> 2 H2O, water [chloroplast] + 2 Oxidized ferredoxin [chloroplast] + [GL0501] MGDG(18:3(9Z,12Z,15Z)/18:3(9Z,12Z,15Z)) [chloroplastMembrane] | several | 1.14.19.35 | ATKyr_1_5G14310 | -
sn-2 acyl-lipid omega-3 desaturase, chloroplastic | O2, oxygen [chloroplast] + 2 H+, proton [chloroplast] + 2 Reduced ferredoxin [chloroplast] + [GL0501] MGDG(18:2(9Z,12Z)/18:2(9Z,12Z)) [chloroplastMembrane] -> 2 H2O, water [chloroplast] + 2 Oxidized ferredoxin [chloroplast] + [GL0501] MGDG(18:2(9Z,12Z)_18:3(9Z,12Z,15Z)) [chloroplastMembrane] | several | 1.14.19.35 | ATKyr_1_5G14310 | -
omega-6 fatty acid desaturase, chloroplastic | O2, oxygen [chloroplast] + 2 H+, proton [chloroplast] + 2 Reduced ferredoxin [chloroplast] + [GL0501] DGDG(18:1(9Z)_18:2(9Z,12Z)) [chloroplastMembrane] -> 2 H2O, water [chloroplast] + 2 Oxidized ferredoxin [chloroplast] + [GL0501] DGDG(18:2(9Z,12Z)/18:2(9Z,12Z)) [chloroplastMembrane] | several | 1.14.19.23 | ATKyr_1_4G38270 | -
sn-2 acyl-lipid omega-3 desaturase, chloroplastic | O2, oxygen [chloroplast] + 2 H+, proton [chloroplast] + 2 Reduced ferredoxin [chloroplast] + [GL0501] DGDG(18:2(9Z,12Z)/18:2(9Z,12Z)) [chloroplastMembrane] -> 2 H2O, water [chloroplast] + 2 Oxidized ferredoxin [chloroplast] + [GL0501] DGDG(18:2(9Z,12Z)_18:3(9Z,12Z,15Z)) [chloroplastMembrane] | several | 1.14.19.35 | ATKyr_1_3G20070 | -
sn-2 acyl-lipid omega-3 desaturase, chloroplastic | O2, oxygen [chloroplast] + 2 H+, proton [chloroplast] + 2 Reduced ferredoxin [chloroplast] + [GL0501] DGDG(18:2(9Z,12Z)_18:3(9Z,12Z,15Z)) [chloroplastMembrane] -> 2 H2O, water [chloroplast] + 2 Oxidized ferredoxin [chloroplast] + [GL0501] DGDG(18:3(9Z,12Z,15Z)/18:3(9Z,12Z,15Z)) [chloroplastMembrane] | several | 1.14.19.35 | ATKyr_1_3G20070 | -
sn-2 acyl-lipid omega-3 desaturase, chloroplastic | O2, oxygen [chloroplast] + 2 H+, proton [chloroplast] + 2 Reduced ferredoxin [chloroplast] + [GL0501] DGDG(18:2(9Z,12Z)_18:3(9Z,12Z,15Z)) [chloroplastMembrane] -> 2 H2O, water [chloroplast] + 2 Oxidized ferredoxin [chloroplast] + [GL0501] DGDG(18:3(9Z,12Z,15Z)/18:3(9Z,12Z,15Z)) [chloroplastMembrane] | several | 1.14.19.35 | ATKyr_1_5G14310 | -
sn-2 acyl-lipid omega-3 desaturase, chloroplastic | O2, oxygen [chloroplast] + 2 H+, proton [chloroplast] + 2 Reduced ferredoxin [chloroplast] + [GL0501] DGDG(18:2(9Z,12Z)/18:2(9Z,12Z)) [chloroplastMembrane] -> 2 H2O, water [chloroplast] + 2 Oxidized ferredoxin [chloroplast] + [GL0501] DGDG(18:2(9Z,12Z)_18:3(9Z,12Z,15Z)) [chloroplastMembrane] | several | 1.14.19.35 | ATKyr_1_5G14310 | -
sn-2 acyl-lipid omega-3 desaturase, chloroplastic | O2, oxygen [chloroplast] + 2 H+, proton [chloroplast] + 2 Reduced ferredoxin [chloroplast] + [GL0501] MGDG(16:0/18:2(9Z,12Z)), eukaryotic [chloroplastMembrane] -> 2 H2O, water [chloroplast] + 2 Oxidized ferredoxin [chloroplast] + [GL0501] MGDG(16:0/18:3(9Z,12Z,15Z)), eukaryotic [chloroplastMembrane] | several | 1.14.19.35 | ATKyr_1_3G20070 | -
sn-2 acyl-lipid omega-3 desaturase, chloroplastic | O2, oxygen [chloroplast] + 2 H+, proton [chloroplast] + 2 Reduced ferredoxin [chloroplast] + [GL0501] MGDG(16:0/18:2(9Z,12Z)), eukaryotic [chloroplastMembrane] -> 2 H2O, water [chloroplast] + 2 Oxidized ferredoxin [chloroplast] + [GL0501] MGDG(16:0/18:3(9Z,12Z,15Z)), eukaryotic [chloroplastMembrane] | several | 1.14.19.35 | ATKyr_1_5G14310 | -
sn-2 acyl-lipid omega-3 desaturase, chloroplastic | O2, oxygen [chloroplast] + 2 H+, proton [chloroplast] + 2 Reduced ferredoxin [chloroplast] + [GL0501] DGDG(16:0/18:2(9Z,12Z)), eukaryotic [chloroplastMembrane] -> 2 H2O, water [chloroplast] + 2 Oxidized ferredoxin [chloroplast] + [GL0501] DGDG(16:0/18:3(9Z,12Z,15Z)), eukaryotic [chloroplastMembrane] | several | 1.14.19.35 | ATKyr_1_3G20070 | -
sn-2 acyl-lipid omega-3 desaturase, chloroplastic | O2, oxygen [chloroplast] + 2 H+, proton [chloroplast] + 2 Reduced ferredoxin [chloroplast] + [GL0501] DGDG(16:0/18:2(9Z,12Z)), eukaryotic [chloroplastMembrane] -> 2 H2O, water [chloroplast] + 2 Oxidized ferredoxin [chloroplast] + [GL0501] DGDG(16:0/18:3(9Z,12Z,15Z)), eukaryotic [chloroplastMembrane] | several | 1.14.19.35 | ATKyr_1_5G14310 | -
monogalactosyldiacylglycerol synthase | UDP-alpha-D-galactose [chloroplast] + [GL0201] DG(18:2(9Z,12Z)/18:2(9Z,12Z)) [chloroplastMembrane] -> Uridine diphosphate [chloroplast] + H+, proton [chloroplast] + [GL0501] MGDG(18:2(9Z,12Z)/18:2(9Z,12Z)) [chloroplastMembrane] | several | 2.4.1.46 | - | -

Subsystem: galactolipid synthesis, eukaryotic pathway